One subsystem of 1262886.0 (lanl/friendlyNets), a genome-scale metabolic model of Eubacterium sp. CAG:251: 13 reactions and 7 genes.
The model file names no subsystems; reactions are grouped by the subsystem or pathway that their identifiers have in BiGG, VMH, KEGG or MetaCyc, so a group may be only a fragment of its pathway.

1. L-aspartate-4-semialdehyde hydro-lyase [adding pyruvate and cyclizing; (2S,4S)-4-hydroxy-2,3,4,5-tetrahydrodipicolinate-forming], EC 4.3.3.7
   Pyruvate + L-Aspartate4-semialdehyde <-> (2S,4S)-4-Hydroxy-2,3,4,5-tetrahydrodipicolinate + H2O + H+  (cytosol)
   Genes: CDC32252.1

2. 2,3,4,5-tetrahydrodipicolinate:NADP+ 4-oxidoreductase
   H2O + NADP + tetrahydrodipicolinate <-> NADPH + H+ + (2S,4S)-4-Hydroxy-2,3,4,5-tetrahydrodipicolinate  (cytosol)
   Genes: CDC32251.1

3. 2,3,4,5-tetrahydrodipicolinate:NAD+ 4-oxidoreductase, EC 1.17.1.8
   H2O + NAD + tetrahydrodipicolinate <-> NADH + H+ + (2S,4S)-4-Hydroxy-2,3,4,5-tetrahydrodipicolinate  (cytosol)
   Genes: CDC32251.1

4. rxn03012, EC 3.5.99.-
   L-2-Amino-6-oxopimelate -> H2O + H+ + tetrahydrodipicolinate  (cytosol)

5. 2,3,4,5-Tetrahydrodipicolinate:NADP+ oxidoreductase, EC 1.3.1.26
   NADP + tetrahydrodipicolinate <-> NADPH + H+ + Dihydrodipicolinate  (cytosol)
   Genes: CDC32251.1

6. Acetyl-CoA:L-2,3,4,5-tetrahydrodipicolinate N2-acetyltransferase, EC 2.3.1.89
   H2O + Acetyl-CoA + tetrahydrodipicolinate -> CoA + L-2-Acetamido-6-oxopimelate  (cytosol)

7. Acetyl-L,L-diaminopimelate aminotransferase, EC 2.6.1.-
   L-2-Acetamido-6-oxopimelate + L-Glutamate -> N-acetyl-LL-2,6-diaminopimelate + 2-Oxoglutarate  (cytosol)

8. LL-2,6-diaminoheptanedioate:2-oxoglutarate aminotransferase, EC 2.6.1.83
   2-Oxoglutarate + LL-2,6-Diaminopimelate -> tetrahydrodipicolinate + H2O + L-Glutamate + H+  (cytosol)
   Genes: CDC32560.1

9. N6-Acetyl-LL-2,6-diaminoheptanedioate amidohydrolase, EC 3.5.1.47
   H2O + N-acetyl-LL-2,6-diaminopimelate -> Acetate + LL-2,6-Diaminopimelate  (cytosol)

10. LL-2,6-Diaminoheptanedioate 2-epimerase, EC 5.1.1.7
   LL-2,6-Diaminopimelate <-> meso-2,6-Diaminopimelate  (cytosol)
   Genes: CDC32559.1

11. UDP-N-acetylmuramoyl-L-alanyl-D-glutamate:(L)-meso-2,6-diaminoheptanedioate gamma-ligase (ADP-forming), EC 6.3.2.13
   UDP-N-acetylmuramoyl-L-alanyl-D-glutamate + ATP + meso-2,6-Diaminopimelate -> UDP-N-acetylmuramoyl-L-alanyl-D-gamma-glutamyl-meso-2-6-diaminopimelate + ADP + Phosphate + H+  (cytosol)
   Genes: CDC32959.1

12. UDP-N-acetylmuramoyl-L-alanyl-D-glutamyl-meso-2,6-diaminoheptanedioate:D-alanyl-D-alanine ligase(ADP-forming), EC 6.3.2.10, 6.3.2.15
   ATP + Ala-Ala + UDP-N-acetylmuramoyl-L-alanyl-D-gamma-glutamyl-meso-2-6-diaminopimelate -> ADP + Phosphate + H+ + UDP-N-acetylmuramoyl-L-alanyl-D-glutamyl-6-carboxy-L-lysyl-D-alanyl- D-alanine  (cytosol)
   Genes: CDC32958.1

13. meso-2,6-diaminoheptanedioate carboxy-lyase (L-lysine-forming), EC 4.1.1.20
   H+ + meso-2,6-Diaminopimelate -> CO2 + L-Lysine  (cytosol)
   Genes: CDC32984.1

Subsystem: Lysine biosynthesis